One subsystem of AGORA2 Helicobacter pylori UM034, a genome-scale metabolic model of Helicobacter pylori UM034, version 2.01: 4 reactions and 4 genes.
Reactions are grouped by the subsystem they have in other AGORA2 strains.

1. Retinol Dehydrogenase (All-Trans), EC 1.1.1.1, 1.1.1.105
   NAD+ + All-trans-Retinol <-> H+ + NADH + All-trans-Retinal  (cytoplasm)
   Genes: H267_RS0105710

2. Retinol Isomerase (11-Cis), EC 5.2.1.7
   All-trans-Retinol <-> 11-cis-retinol  (cytoplasm)
   Genes: WP_024117068.1

3. Long-Chain-Alcohol O-Fatty-Acyltransferase, EC 2.3.1.75, 2.3.1.76, 2.3.1.135
   Palmitoyl-CoA (n-C16:0CoA) + 11-cis-retinol <-> 11-Cis-Retinyl-Palmitate + CoA  (cytoplasm)
   Genes: WP_024116542.1 or H267_RS0101465

4. Acyl-CoA:retinol O-acyltransferase
   Acyl coenzyme A + All-trans-Retinol <-> Retinyl Ester + CoA + H+  (cytoplasm)
   Genes: H267_RS0101465 or WP_024116542.1

Subsystem: Vitamin A metabolism